Pentose phosphate pathway in an organism or community that the file does not name
Subsystem of tmpcompute (MatheusAmorim7/archivesforfastcore), a genome-scale metabolic model of an organism or community that the file does not name. It holds 4 reactions.
The model file names no subsystems; reactions are grouped by the subsystem or pathway that their identifiers have in BiGG, VMH, KEGG or MetaCyc, so a group may be only a fragment of its pathway.

reaction | equation | compartment | EC | gene rule | PMID
D-Ribose-5-phosphate ketol-isomerase Pentose phosphate pathway EC:5.3.1.6 | Ribose-5P(r) ⇌ Ribulose-5P(r) | golErMi | 5.3.1.6 | - | -
r0570 | 2-Deoxy-D-ribose-1P(c) ⇌ 2-Deoxy-D-ribose-5P(c) | cyto | - | - | -
Xylitol:NAD oxidoreductase Pentose and glucuronate interconversions EC:1.1.1.15 | Xylitol(c) + NAD+(c) ⇌ L-Xylulose(c) + NADH(c) | cyto | 1.1.1.10, 1.1.1.14, 1.1.1.15 | - | -
Ribitol:NAD+ 2-oxidoreductase Pentose and glucuronate interconversions EC:1.1.1.56 | NADH(c) + Ribose(c) ⇌ Ribitol(c) + NAD+(c) | cyto | 1.1.1.21 | - | -